Lysine degradation - Chlamydia trachomatis L1/224
KEGG pathway ctlx00310
Organism: Chlamydia trachomatis L1/224 (Prokaryotes > Bacteria > Chlamydiota > Chlamydia)
Projected from a reference pathway through KEGG orthologs, so not all of it need apply to this organism.
Class: Metabolism > Amino acid metabolism

[Reactions]
  [Dihydrolipoyllysine-residue succinyltransferase] S-glutaryldihydrolipoyllysine => Glutaryl-CoA. Glutaryl-CoA + Enzyme N6-(dihydrolipoyl)lysine <=> CoA + [Dihydrolipoyllysine-residue succinyltransferase] S-glutaryldihydrolipoyllysine (R02571, EC 2.3.1.61). Catalysed by 2-oxoglutarate dehydrogenase E2 component (dihydrolipoamide succinyltransferase): L1224_00057, L1224_00415.
  Enzyme N6-(dihydrolipoyl)lysine => Enzyme N6-(lipoyl)lysine. Enzyme N6-(dihydrolipoyl)lysine + NAD+ <=> Enzyme N6-(lipoyl)lysine + NADH + H+ (R07618, EC 1.8.1.4). Catalysed by dihydrolipoyl dehydrogenase: L1224_00585.
